Generated by homology with MetaCyc database (JunGeng/Microbiota-D3): folate transformations I
Organism: Blautia hansenii DSM 20583
5 reactions and 11 genes.

reaction | equation | compartment | EC | gene rule | PMID
1.5.1.20-RXN: 5,10-methylenetetrahydrofolate reductase;methylene tetrahydrofolate reductase | (-)CH2H4folate + NADH + H+ → 5-METHYL-THF-GLU-N + NAD+ | system | 1.5.1.20 | CGC63_RS08995 or CGC63_RS08005 | -
HOMOCYSMETB12-RXN: cob(I)alamin-dependent methionine synthase | 5-METHYL-THF-GLU-N + L-homocysteine → L-methionine + H4PteGlun | system | 2.1.1.13 | CGC63_RS14125 | -
FORMATETHFLIG-RXN: formate--tetrahydrofolate ligase;formate:tetrahydrofolate ligase;formyltetrahydrofolate synthetase;formate:tetrahydropteroylpolyglutamate ligase;formate-tetrahydrofolate ligase | ATP + formate + H4PteGlun ⇌ ADP + FORMYL-THF-GLU-N + phosphate | system | 6.3.4.3 | WP_003021429.1 or WP_003021432.1 or WP_003021435.1 or WP_004221345.1 or WP_004221348.1 | -
METHENYLTHFCYCLOHYDRO-RXN: methenyl tetrahydrofolate cyclohydrolase;methenyltetrahydrofolate cyclohydrolase;5,10-methenyltetrahydrofolate 5-hydrolase (decyclizing);5,10-methenyl-tetrahydropteroyl-[gamma-Glu] 5-hydrolase (decyclizing) | 5-10-METHENYL-THF-GLU-N + H2O ⇌ FORMYL-THF-GLU-N + H+ | system | 3.5.4.9 | CGC63_RS11290 or CGC63_RS07950 or CGC63_RS07945 | -
METHYLENETHFDEHYDROG-NADP-RXN: NADP-dependent methylene tetrahydrofolate dehydrogenase;NADP+-dependent methylenetetrahydrofolate dehydrogenase;NADP-dependent methylenetetrahydrofolate dehydrogenase;5,10-methylenetetrahydrofolate:NADP+ oxidoreductase | (-)CH2H4folate + NADP+ ⇌ 5-10-METHENYL-THF-GLU-N + NADPH | system | 1.5.1.5 | CGC63_RS07945 | -

Genes: CGC63_RS14125, WP_003021429.1, WP_003021432.1, WP_003021435.1, WP_004221345.1, WP_004221348.1, CGC63_RS08995, CGC63_RS08005, CGC63_RS07945, CGC63_RS11290, CGC63_RS07950